Pathway: Sulfur metabolism - Rahnella aceris ZF458
KEGG pathway race00920
Organism: Rahnella aceris ZF458 (Prokaryotes > Bacteria > Enterobacteria > Rahnella)
Projected from a reference pathway through KEGG orthologs, so not all of it need apply to this organism.
Class: Metabolism > Energy metabolism

## Assimilatory sulfate reduction, sulfate => H2S (module M00176, complete in this genome)
1) Sulfate <=> Adenylyl sulfate. ATP + Sulfate <=> Diphosphate + Adenylyl sulfate (R00529, EC 2.7.7.4). Catalysed by sulfate adenylyltransferase subunit 1: cysN (JHW33_19985); sulfate adenylyltransferase subunit 2: cysD (JHW33_19980).
2) Adenylyl sulfate => 3'-Phosphoadenylyl sulfate. ATP + Adenylyl sulfate <=> ADP + 3'-Phosphoadenylyl sulfate (R00509, EC 2.7.1.25). Catalysed by adenylylsulfate kinase: cysC (JHW33_19990).
3) 3'-Phosphoadenylyl sulfate => Sulfite. Thioredoxin + 3'-Phosphoadenylyl sulfate <=> Thioredoxin disulfide + Sulfite + Adenosine 3',5'-bisphosphate (R02021, EC 1.8.4.8). Catalysed by phosphoadenosine phosphosulfate reductase: JHW33_19965.
4) Sulfite <=> Hydrogen sulfide. Hydrogen sulfide + 3 NADP+ + 3 H2O <=> Sulfite + 3 NADPH + 3 H+ (R00858, EC 1.8.1.2). Catalysed by sulfite reductase (NADPH) flavoprotein alpha-component: cysJ (JHW33_19955); sulfite reductase (NADPH) hemoprotein beta-component: cysI (JHW33_19960).

## Cysteine biosynthesis, serine => cysteine (module M00021, complete in this genome)
1) L-Serine => O-Acetyl-L-serine. L-Serine + Acetyl-CoA <=> O-Acetyl-L-serine + CoA (R00586, EC 2.3.1.30). Catalysed by serine O-acetyltransferase: cysE (JHW33_16055).
2) O-Acetyl-L-serine + Hydrogen sulfide => L-Cysteine. O-Acetyl-L-serine + Hydrogen sulfide <=> L-Cysteine + Acetate (R00897, EC 2.5.1.47). Catalysed by cysteine synthase: JHW33_10925, cysK (JHW33_22245).

## Further reactions
  3'-Phosphoadenylyl sulfate => Adenylyl sulfate. 3'-Phosphoadenylyl sulfate + H2O <=> Adenylyl sulfate + Orthophosphate (R00508, EC 3.1.3.7). Catalysed by 3'(2'), 5'-bisphosphate nucleotidase: cysQ (JHW33_18895).
  O-Succinyl-L-homoserine + Hydrogen sulfide => Succinate + L-Homocysteine. O-Succinyl-L-homoserine + Hydrogen sulfide <=> L-Homocysteine + Succinate (R01288, EC 2.5.1.48). Catalysed by cystathionine gamma-synthase: metB (JHW33_15930).
  Dimethyl sulfoxide => Dimethyl sulfide. Dimethyl sulfide + Menaquinone + H2O <=> Dimethyl sulfoxide + Menaquinol (R09501, EC 1.8.5.3). Catalysed by anaerobic dimethyl sulfoxide reductase subunit A: dmsA (JHW33_01725); anaerobic dimethyl sulfoxide reductase subunit B: dmsB (JHW33_01730); anaerobic dimethyl sulfoxide reductase subunit C: JHW33_01735.
  Thiosulfate => Sulfite. Thiosulfate + Cyanide ion <=> Sulfite + Thiocyanate (R01931, EC 2.8.1.1). Catalysed by thiosulfate/3-mercaptopyruvate sulfurtransferase: JHW33_05250, sseA (JHW33_11295); thiosulfate sulfurtransferase: glpE (JHW33_17675).
  L-Homoserine => O-Succinyl-L-homoserine. Succinyl-CoA + L-Homoserine <=> CoA + O-Succinyl-L-homoserine (R01777, EC 2.3.1.46). Catalysed by homoserine O-succinyltransferase/O-acetyltransferase: metA (JHW33_14910).
  Alkanesulfonate => Sulfite. Alkanesulfonate + Reduced FMN + Oxygen <=> Aldehyde + FMN + Sulfite + H2O (R07210, EC 1.14.14.5). Catalysed by FMN reductase: ssuE (JHW33_01930); alkanesulfonate monooxygenase: ssuD (JHW33_01920), JHW33_05640.
  Methanesulfonic acid => Sulfite. Methanesulfonic acid + Reduced FMN + Oxygen <=> FMN + Sulfite + H2O + Formaldehyde (R10206, EC 1.14.14.34, 1.14.14.5). Catalysed by FMN reductase: ssuE; alkanesulfonate monooxygenase: ssuD, JHW33_05640.

## Other genes on the map
  cysA (JHW33_22210): sulfate/thiosulfate ABC transporter ATP-binding protein CysA [K02045; EC 7.3.2.3]
  cysT (JHW33_22200): sulfate/thiosulfate ABC transporter permease CysT [K02046]
  cysW (JHW33_22205): sulfate/thiosulfate ABC transporter permease CysW [K02047]
  cysP (JHW33_22195): thiosulfate ABC transporter substrate-binding protein CysP [K02048]
  JHW33_01925: sulfonate ABC transporter substrate-binding protein [K15553]
  JHW33_05635: ABC transporter substrate-binding protein [K15553]
  ssuC (JHW33_01915): aliphatic sulfonate ABC transporter permease SsuC [K15554]
  ssuB (JHW33_01910): aliphatic sulfonates ABC transporter ATP-binding protein [K15555; EC 7.6.2.14]
  JHW33_16025: sulfate ABC transporter substrate-binding protein [K23163]

## Modules complete in this genome
  Cysteine biosynthesis, serine => cysteine (M00021)
  Assimilatory sulfate reduction, sulfate => H2S (M00176)
